Pathway: Metabolic pathways - Rufibacter sp. DG15C (part 4 of 6)
KEGG pathway rud01100
Organism: Rufibacter sp. DG15C (Prokaryotes > Bacteria > Bacteroidota > Rufibacter)
The steps and any description are KEGG's general ones. This genome's genes are matched to them by orthology.

[UDP-ManNAc3NAcA biosynthesis, UDP-GlcNAc => UDP-ManNAc3NAcA (module M01035, partly present)]
4) UDP-2-acetamido-3-amino-2,3-dideoxy-alpha-D-glucuronate <=> UDP-2,3-diacetamido-2,3-dideoxy-alpha-D-glucuronate. Acetyl-CoA + UDP-2-acetamido-3-amino-2,3-dideoxy-alpha-D-glucuronate <=> CoA + UDP-2,3-diacetamido-2,3-dideoxy-alpha-D-glucuronate (R10100, EC 2.3.1.201). Catalysed by UDP-2-acetamido-3-amino-2,3-dideoxy-glucuronate N-acetyltransferase: TH61_07285.
5) UDP-2,3-diacetamido-2,3-dideoxy-alpha-D-glucuronate <=> UDP-2,3-diacetamido-2,3-dideoxy-alpha-D-mannuronate. Reaction R09600. No gene is listed for this step.

[Coenzyme M biosynthesis (module M00358, partly present)]
1) Phosphoenolpyruvate <=> (2R)-O-Phospho-3-sulfolactate. (2R)-O-Phospho-3-sulfolactate <=> Sulfite + Phosphoenolpyruvate (R07476, EC 4.4.1.19). Catalysed by phosphosulfolactate synthase: TH61_09245.
2) (2R)-O-Phospho-3-sulfolactate <=> (2R)-3-Sulfolactate. (2R)-O-Phospho-3-sulfolactate + H2O <=> (2R)-3-Sulfolactate + Orthophosphate (R05789, EC 3.1.3.71). Catalysed by 2-phosphosulfolactate phosphatase: TH61_02380.
3) (2R)-3-Sulfolactate <=> 3-Sulfopyruvate. (2R)-3-Sulfolactate + NAD+ <=> 3-Sulfopyruvate + NADH + H+ (R07136, EC 1.1.1.337, 1.1.1.37). Catalysed by malate dehydrogenase: TH61_01850; L-2-hydroxycarboxylate dehydrogenase (NAD+): TH61_09780.
4) 3-Sulfopyruvate <=> Sulfoacetaldehyde. Reaction R05774. No gene is listed for this step.
5) Sulfoacetaldehyde <=> Coenzyme M. Reaction R09153. No gene is listed for this step.

[C10-C20 isoprenoid biosynthesis, bacteria (module M00364, partly present)]
1) Dimethylallyl diphosphate + Isopentenyl diphosphate <=> Geranyl diphosphate. Dimethylallyl diphosphate + Isopentenyl diphosphate <=> Diphosphate + Geranyl diphosphate (R01658, EC 2.5.1.1). Catalysed by geranylgeranyl diphosphate synthase, type II: TH61_06465.
2) Geranyl diphosphate + Isopentenyl diphosphate <=> trans,trans-Farnesyl diphosphate. Geranyl diphosphate + Isopentenyl diphosphate <=> Diphosphate + trans,trans-Farnesyl diphosphate (R02003, EC 2.5.1.10). Catalysed by geranylgeranyl diphosphate synthase, type II: TH61_06465.
3) trans,trans-Farnesyl diphosphate + Isopentenyl diphosphate <=> Geranylgeranyl diphosphate. trans,trans-Farnesyl diphosphate + Isopentenyl diphosphate <=> Diphosphate + Geranylgeranyl diphosphate (R02061, EC 2.5.1.29). Catalysed by geranylgeranyl diphosphate synthase, type II: TH61_06465.

[Methionine degradation (module M00035, partly present)]
1) L-Methionine <=> S-Adenosyl-L-methionine. Orthophosphate + Diphosphate + S-Adenosyl-L-methionine <=> ATP + L-Methionine + H2O (R00177, EC 2.5.1.6). Catalysed by S-adenosylmethionine synthetase: TH61_09195.
2) S-Adenosyl-L-methionine <=> S-Adenosyl-L-homocysteine. Reaction R04858. No gene is listed for this step.
3) S-Adenosyl-L-homocysteine <=> L-Homocysteine. S-Adenosyl-L-homocysteine + H2O <=> Adenosine + L-Homocysteine (R00192, EC 3.13.2.1). Catalysed by adenosylhomocysteinase: TH61_09430.
4) L-Serine + L-Homocysteine <=> L-Cystathionine. Reaction R01290 (TH61_03310), as in step 1 of module M00338.

[Polyamine biosynthesis, arginine => agmatine => putrescine => spermidine (module M00133, partly present)]
1) L-Arginine <=> Agmatine. L-Arginine <=> Agmatine + CO2 (R00566, EC 4.1.1.19). Catalysed by arginine decarboxylase: TH61_01045.
2) Agmatine <=> Putrescine. Agmatine + H2O <=> Putrescine + Urea (R01157, EC 3.5.3.11). Catalysed by agmatinase: TH61_14165.
3) New starting compound: S-Adenosyl-L-methionine <=> S-Adenosylmethioninamine. Reaction R00178. No gene is listed for this step.
4) S-Adenosylmethioninamine + Putrescine <=> Spermidine. S-Adenosylmethioninamine + Putrescine <=> 5'-Methylthioadenosine + Spermidine (R01920, EC 2.5.1.16). Catalysed by spermidine synthase: TH61_14160.

[C1-unit interconversion, prokaryotes (module M00140, partly present)]
1) Tetrahydrofolate <=> 5,10-Methylenetetrahydrofolate. 5,10-Methylenetetrahydrofolate + Glycine + H2O <=> Tetrahydrofolate + L-Serine (R00945, EC 2.1.2.1). Catalysed by glycine hydroxymethyltransferase: glyA (TH61_05895).
2) 5,10-Methylenetetrahydrofolate <=> 5,10-Methenyltetrahydrofolate. 5,10-Methylenetetrahydrofolate + NADP+ <=> 5,10-Methenyltetrahydrofolate + NADPH (R01220, EC 1.5.1.5). Catalysed by methylenetetrahydrofolate dehydrogenase (NADP+) / methenyltetrahydrofolate cyclohydrolase: TH61_15600.
3) 5,10-Methenyltetrahydrofolate <=> 10-Formyltetrahydrofolate. 5,10-Methenyltetrahydrofolate + H2O <=> 10-Formyltetrahydrofolate + H+ (R01655, EC 3.5.4.9). Catalysed by methylenetetrahydrofolate dehydrogenase (NADP+) / methenyltetrahydrofolate cyclohydrolase: TH61_15600.
4) 10-Formyltetrahydrofolate <=> Tetrahydrofolate. Reaction R00943. No gene is listed for this step.

[Coenzyme A biosynthesis, pantothenate => CoA (module M00120, partly present)]
1) Pantothenate <=> D-4'-Phosphopantothenate. ATP + Pantothenate <=> ADP + D-4'-Phosphopantothenate (R03018, EC 2.7.1.33). Catalysed by type III pantothenate kinase: TH61_06610.
2) D-4'-Phosphopantothenate <=> (R)-4'-Phosphopantothenoyl-L-cysteine. Reaction R04230 or R04231. No gene is listed for this step.
3) (R)-4'-Phosphopantothenoyl-L-cysteine <=> Pantetheine 4'-phosphate. Reaction R03269. No gene is listed for this step.
4) Pantetheine 4'-phosphate <=> Dephospho-CoA. ATP + Pantetheine 4'-phosphate <=> Diphosphate + Dephospho-CoA (R03035, EC 2.7.7.3). Catalysed by pantetheine-phosphate adenylyltransferase: TH61_14010.
5) Dephospho-CoA <=> CoA. ATP + Dephospho-CoA <=> ADP + CoA (R00130, EC 2.7.1.24). Catalysed by dephospho-CoA kinase: TH61_07115.

[Propanoyl-CoA metabolism, propanoyl-CoA => succinyl-CoA (module M00741, partly present)]
1) Propanoyl-CoA <=> (S)-Methylmalonyl-CoA. ATP + Propanoyl-CoA + HCO3- <=> ADP + Orthophosphate + (S)-Methylmalonyl-CoA (R01859, EC 6.4.1.3). Catalysed by propionyl-CoA carboxylase beta subunit: TH61_01670.
2) (S)-Methylmalonyl-CoA <=> (R)-Methylmalonyl-CoA. (R)-Methylmalonyl-CoA <=> (S)-Methylmalonyl-CoA (R02765, EC 5.1.99.1). Catalysed by methylmalonyl-CoA/ethylmalonyl-CoA epimerase: TH61_00745.
3) (R)-Methylmalonyl-CoA <=> Succinyl-CoA (R00833, EC 5.4.99.2). Catalysed by methylmalonyl-CoA mutase: TH61_02075, TH61_02090.

[Serine biosynthesis, glycerate-3P => serine (module M00020, partly present)]
1) 3-Phospho-D-glycerate <=> 3-Phosphonooxypyruvate. 3-Phospho-D-glycerate + NAD+ <=> 3-Phosphonooxypyruvate + NADH + H+ (R01513, EC 1.1.1.95). Catalysed by D-3-phosphoglycerate dehydrogenase / 2-oxoglutarate reductase: TH61_04710, TH61_13340.
2) 3-Phosphonooxypyruvate <=> O-Phospho-L-serine. O-Phospho-L-serine + 2-Oxoglutarate <=> 3-Phosphonooxypyruvate + L-Glutamate (R04173, EC 2.6.1.52). Catalysed by phosphoserine aminotransferase: TH61_02135, TH61_04705.
3) O-Phospho-L-serine <=> L-Serine. Reaction R00582. No gene is listed for this step.

[GDP-DDmanHep biosynthesis, sedoheptulose-7P => GDP-DDmanHep (module M01028, partly present)]
1) Sedoheptulose 7-phosphate <=> D-glycero-alpha-D-manno-Heptose 7-phosphate (R09769, EC 5.3.1.28). Catalysed by D-sedoheptulose 7-phosphate isomerase: gmhA.
2) D-glycero-alpha-D-manno-Heptose 7-phosphate <=> D-glycero-alpha-D-manno-Heptose 1,7-bisphosphate. Reaction R09770. No gene is listed for this step.
3) D-glycero-alpha-D-manno-Heptose 1,7-bisphosphate <=> D-glycero-alpha-D-manno-Heptose 1-phosphate. D-glycero-alpha-D-manno-Heptose 1,7-bisphosphate + H2O <=> D-glycero-alpha-D-manno-Heptose 1-phosphate + Orthophosphate (R09771, EC 3.1.3.83). Catalysed by D-glycero-D-manno-heptose 1,7-bisphosphate phosphatase: TH61_01050.
4) D-glycero-alpha-D-manno-Heptose 1-phosphate <=> GDP-D-glycero-alpha-D-manno-heptose. Reaction R09772. No gene is listed for this step.

[Zeaxanthin biosynthesis, lycopene => beta-carotene => zeaxanthin (module M01045, partly present)]
1) Lycopene <=> gamma-Carotene. Reaction R05341. No gene is listed for this step.
2) gamma-Carotene <=> beta-Carotene. Reaction R03824. No gene is listed for this step.
3) beta-Carotene => beta-Cryptoxanthin. beta-Carotene + 2 Reduced ferredoxin + H+ + Oxygen <=> beta-Cryptoxanthin + 2 Oxidized ferredoxin + H2O (R07558, EC 1.14.15.24). Catalysed by beta-carotene 3-hydroxylase: TH61_00100.
4) beta-Cryptoxanthin => Zeaxanthin. beta-Cryptoxanthin + 2 Reduced ferredoxin + H+ + Oxygen <=> Zeaxanthin + 2 Oxidized ferredoxin + H2O (R07559, EC 1.14.15.24). Catalysed by beta-carotene 3-hydroxylase: TH61_00100.

[Further reactions]
* 3-Oxopropanoate <=> 3-Hydroxypropanoate. 3-Hydroxypropanoate + NADP+ <=> 3-Oxopropanoate + NADPH + H+ (R09289, EC 1.1.1.-). Catalysed by 3-hydroxy acid dehydrogenase / malonic semialdehyde reductase: TH61_02195.
* 3-Hydroxypropionyl-CoA <=> Propenoyl-CoA. 3-Hydroxypropionyl-CoA <=> Propenoyl-CoA + H2O (R03045, EC 4.2.1.17). Catalysed by enoyl-CoA hydratase: TH61_02240.
* Succinate semialdehyde <=> 4-Hydroxybutanoic acid. 4-Hydroxybutanoic acid + NADP+ <=> Succinate semialdehyde + H+ + NADPH (R09281, EC 1.1.1.-). Catalysed by glyoxylate/succinic semialdehyde reductase: TH61_01360.
* Catechol <=> 2-Hydroxymuconate semialdehyde. Catechol + Oxygen <=> 2-Hydroxymuconate semialdehyde (R00816, EC 1.13.11.2). Catalysed by catechol 2,3-dioxygenase: TH61_07550.
* 2-Hydroxymuconate semialdehyde <=> 2-Hydroxymuconate. 2-Hydroxymuconate semialdehyde + NAD+ + H2O <=> 2-Hydroxymuconate + NADH + H+ (R02762, EC 1.2.1.85). Catalysed by aminomuconate-semialdehyde/2-hydroxymuconate-6-semialdehyde dehydrogenase: TH61_07810.
* 4-Methylcatechol <=> 2-Hydroxy-5-methyl-cis,cis-muconic semialdehyde. 4-Methylcatechol + Oxygen <=> 2-Hydroxy-5-methyl-cis,cis-muconic semialdehyde (R05295, EC 1.13.11.2). Catalysed by catechol 2,3-dioxygenase: TH61_07550.
* 2-Hydroxy-5-methyl-cis,cis-muconic semialdehyde <=> 2-Hydroxy-5-methyl-cis,cis-muconate. 2-Hydroxy-5-methyl-cis,cis-muconic semialdehyde + NAD+ + H2O <=> 2-Hydroxy-5-methyl-cis,cis-muconate + NADH + H+ (R05353, EC 1.2.1.85). Catalysed by aminomuconate-semialdehyde/2-hydroxymuconate-6-semialdehyde dehydrogenase: TH61_07810.
* 3-Oxo-OPC8-CoA <=> OPC6-CoA. OPC6-CoA + Acetyl-CoA <=> CoA + 3-Oxo-OPC8-CoA (R07891, EC 2.3.1.16). Catalysed by acetyl-CoA acyltransferase: TH61_04410.
* 3-Oxo-OPC6-CoA <=> OPC4-CoA. OPC4-CoA + Acetyl-CoA <=> CoA + 3-Oxo-OPC6-CoA (R07895, EC 2.3.1.16). Catalysed by acetyl-CoA acyltransferase: TH61_04410.
* 3-Oxo-OPC4-CoA <=> (+)-7-Isojasmonic acid CoA. (+)-7-Isojasmonic acid CoA + Acetyl-CoA <=> CoA + 3-Oxo-OPC4-CoA (R07899, EC 2.3.1.16). Catalysed by acetyl-CoA acyltransferase: TH61_04410.
* Pyruvate <=> Oxaloacetate. ATP + Pyruvate + HCO3- <=> ADP + Orthophosphate + Oxaloacetate (R00344, EC 6.4.1.1). Catalysed by pyruvate carboxylase: TH61_13425.
* (2S)-Ethylmalonyl-CoA <=> (2R)-Ethylmalonyl-CoA (R09979, EC 5.1.99.1). Catalysed by methylmalonyl-CoA/ethylmalonyl-CoA epimerase: TH61_00745.
* 2-Oxoglutarate <=> L-Glutamate. L-Glutamate + NADP+ + H2O <=> 2-Oxoglutarate + Ammonia + NADPH + H+ (R00248, EC 1.4.1.3). Catalysed by glutamate dehydrogenase (NAD(P)+): TH61_06495, TH61_07260.
* D-Erythrose 4-phosphate + Glycerone phosphate <=> Sedoheptulose 1,7-bisphosphate. Sedoheptulose 1,7-bisphosphate <=> Glycerone phosphate + D-Erythrose 4-phosphate (R01829, EC 4.1.2.13). Catalysed by fructose-bisphosphate aldolase, class II: TH61_06215; fructose-bisphosphate aldolase, class I: TH61_02705.
* (S)-3-Methyl-2-oxopentanoic acid <=> L-Isoleucine. L-Isoleucine + 2-Oxoglutarate <=> (S)-3-Methyl-2-oxopentanoic acid + L-Glutamate (R02199, EC 2.6.1.42). Catalysed by branched-chain amino acid aminotransferase: TH61_01930, TH61_12575.
* (5S,6S)-6-Amino-5-hydroxycyclohexa-1,3-diene-1-carboxylate <=> (1R,6S)-6-Amino-5-oxocyclohex-2-ene-1-carboxylate (R09707, EC 5.3.3.17). Catalysed by trans-2,3-dihydro-3-hydroxyanthranilate isomerase: TH61_17125.
* 5-Oxopentanoate <=> Glutarate. 5-Oxopentanoate + NAD+ + H2O <=> Glutarate + NADH + H+ (R02401, EC 1.2.1.20). Catalysed by succinate-semialdehyde dehydrogenase / glutarate-semialdehyde dehydrogenase: TH61_17150.
* Glutaryl-CoA <=> Crotonoyl-CoA. Glutaryl-CoA + Electron-transferring flavoprotein <=> Crotonoyl-CoA + Reduced electron-transferring flavoprotein + CO2 (R02488, EC 1.3.8.6). Catalysed by glutaryl-CoA dehydrogenase: TH61_10910.
* L-2-Aminoadipate 6-semialdehyde <=> L-2-Aminoadipate (R13037). Catalysed by L-aminoadipate-semialdehyde dehydrogenase: TH61_09865.
* 2-Phosphoglycolate <=> Glycolate. 2-Phosphoglycolate + H2O <=> Glycolate + Orthophosphate (R01334, EC 3.1.3.18). Catalysed by phosphoglycolate phosphatase: TH61_01290.
* Hydroxypyruvate <=> D-Glycerate. D-Glycerate + NADP+ <=> Hydroxypyruvate + NADPH + H+ (R01392, EC 1.1.1.79). Catalysed by glyoxylate/succinic semialdehyde reductase: TH61_01360.
* Uridine <=> alpha-D-Ribose 1-phosphate. Uridine + Orthophosphate <=> Uracil + alpha-D-Ribose 1-phosphate (R01876, EC 2.4.2.3). Catalysed by uridine phosphorylase: TH61_10425.
* Thiamin monophosphate <=> Thiamin diphosphate. ATP + Thiamin monophosphate <=> ADP + Thiamin diphosphate (R00617, EC 2.7.4.16). Catalysed by thiamine-monophosphate kinase: TH61_00635.
* 2-Methoxy-6-all-trans-polyprenyl-1,4-benzoquinol <=> 5-Methoxy-2-methyl-3-(all-trans-polyprenyl)benzene-1,4-diol. S-Adenosyl-L-methionine + 2-Methoxy-6-all-trans-polyprenyl-1,4-benzoquinol <=> S-Adenosyl-L-homocysteine + 5-Methoxy-2-methyl-3-(all-trans-polyprenyl)benzene-1,4-diol (R09737, EC 2.1.1.201). Catalysed by demethylmenaquinone methyltransferase / 2-methoxy-6-polyprenyl-1,4-benzoquinol methylase: TH61_02205.
* L-Homoserine <=> O-Succinyl-L-homoserine. Succinyl-CoA + L-Homoserine <=> CoA + O-Succinyl-L-homoserine (R01777, EC 2.3.1.46). Catalysed by homoserine O-acetyltransferase/O-succinyltransferase: TH61_03065, TH61_16705.
* L-Homocysteine <=> L-Methionine. 5-Methyltetrahydrofolate + L-Homocysteine <=> Tetrahydrofolate + L-Methionine (R00946, EC 2.1.1.13). Catalysed by 5-methyltetrahydrofolate--homocysteine methyltransferase: TH61_03215.
* Cob(II)yrinate a,c diamide <=> Adenosyl cobyrinate a,c diamide. 2 ATP + 2 Cob(II)yrinate a,c diamide + [Reduced NADPH---hemoprotein reductase] <=> 2 Triphosphate + 2 Adenosyl cobyrinate a,c diamide + [Oxidized NADPH---hemoprotein reductase] (R12184, EC 2.5.1.17). Catalysed by cob(I)alamin adenosyltransferase: TH61_01925.
* Phenylacetyl-CoA <=> 2-(1,2-Epoxy-1,2-dihydrophenyl)acetyl-CoA. Phenylacetyl-CoA + Oxygen + NADPH + H+ <=> 2-(1,2-Epoxy-1,2-dihydrophenyl)acetyl-CoA + H2O + NADP+ (R09838, EC 1.14.13.149). Catalysed by ring-1,2-phenylacetyl-CoA epoxidase subunit PaaB: TH61_00650; ring-1,2-phenylacetyl-CoA epoxidase subunit PaaC: TH61_00655; ring-1,2-phenylacetyl-CoA epoxidase subunit PaaD: TH61_00660; ring-1,2-phenylacetyl-CoA epoxidase subunit PaaE: TH61_00675, TH61_16860.
* 2-(1,2-Epoxy-1,2-dihydrophenyl)acetyl-CoA <=> 2-Oxepin-2(3H)-ylideneacetyl-CoA (R09837, EC 5.3.3.18). Catalysed by 2-(1,2-epoxy-1,2-dihydrophenyl)acetyl-CoA isomerase: TH61_07970.
* 3-Oxo-5,6-dehydrosuberyl-CoA <=> 5-Carboxy-2-pentenoyl-CoA. 3-Oxo-5,6-dehydrosuberyl-CoA + CoA <=> 5-Carboxy-2-pentenoyl-CoA + Acetyl-CoA (R09839, EC 2.3.1.223). Catalysed by 2-(1,2-epoxy-1,2-dihydrophenyl)acetyl-CoA isomerase: TH61_07970.
* 5-Carboxy-2-pentenoyl-CoA <=> (3S)-3-Hydroxyadipyl-CoA. 5-Carboxy-2-pentenoyl-CoA + H2O <=> (3S)-3-Hydroxyadipyl-CoA (R06942, EC 4.2.1.17). Catalysed by enoyl-CoA hydratase: TH61_02240.
* (3S)-3-Hydroxyadipyl-CoA <=> 3-Oxoadipyl-CoA. (3S)-3-Hydroxyadipyl-CoA + NAD+ <=> 3-Oxoadipyl-CoA + NADH + H+ (R06941, EC 1.1.1.157). Catalysed by 3-hydroxybutyryl-CoA dehydrogenase: TH61_06720, TH61_08580, TH61_14485.
* 3-Oxoadipyl-CoA <=> Succinyl-CoA. Succinyl-CoA + Acetyl-CoA <=> CoA + 3-Oxoadipyl-CoA (R00829, EC 2.3.1.16). Catalysed by acetyl-CoA acyltransferase: TH61_04410.
* Glycine <=> Iminoglycine. Glycine + Oxygen <=> Iminoglycine + Hydrogen peroxide (R07463, EC 1.4.3.19). Catalysed by glycine oxidase: TH61_03950.
* (Z)-But-2-ene-1,2,3-tricarboxylate <=> (2S,3R)-3-Hydroxybutane-1,2,3-tricarboxylate. (2S,3R)-3-Hydroxybutane-1,2,3-tricarboxylate <=> (Z)-But-2-ene-1,2,3-tricarboxylate + H2O (R04425, EC 4.2.1.99). Catalysed by aconitate hydratase A / 2-methylisocitrate dehydratase: TH61_17660.
* Oxaloacetate <=> L-Aspartate. L-Aspartate + 2-Oxoglutarate <=> Oxaloacetate + L-Glutamate (R00355, EC 2.6.1.1). Catalysed by aspartate aminotransferase: TH61_11810, TH61_14090.
* Coenzyme M 7-mercaptoheptanoylthreonine-phosphate heterodisulfide <=> Coenzyme B + Coenzyme M. Coenzyme M 7-mercaptoheptanoylthreonine-phosphate heterodisulfide + Dihydromethanophenazine <=> Coenzyme B + Coenzyme M + Methanophenazine (R04540, EC 1.8.98.1). Catalysed by heterodisulfide reductase subunit D: TH61_06835.
* Anthraniloyl-CoA <=> 2-Methylquinolin-4-ol. Anthraniloyl-CoA + 2 Malonyl-CoA <=> 2-Methylquinolin-4-ol + 3 CO2 + 3 CoA (R12049, EC 2.3.1.-). Catalysed by acyl carrier protein: TH61_08625, TH61_11265, TH61_12370.
* Indoleglycerol phosphate <=> Indole. Indoleglycerol phosphate <=> Indole + D-Glyceraldehyde 3-phosphate (R02340, EC 4.2.1.20). Catalysed by tryptophan synthase alpha chain: TH61_15935; tryptophan synthase beta chain: TH61_15940.
* Nitrous oxide <=> Nitrogen. Nitrogen + 2 Ferricytochrome c + H2O <=> Nitrous oxide + 2 Ferrocytochrome c + 2 H+ (R02804, EC 1.7.2.4). Catalysed by nitrous-oxide reductase: TH61_17335.
* Acetate <=> Acetyl-CoA. ATP + Acetate + CoA <=> AMP + Diphosphate + Acetyl-CoA (R00235, EC 6.2.1.1). Catalysed by acetyl-CoA synthetase: TH61_02410.
* 2-Aminomuconate semialdehyde <=> 2-Aminomuconate. 2-Aminomuconate semialdehyde + NAD+ + H2O <=> 2-Aminomuconate + H+ + NADH (R03889, EC 1.2.1.32). Catalysed by aminomuconate-semialdehyde/2-hydroxymuconate-6-semialdehyde dehydrogenase: TH61_07810.
* 5,10-Methylenetetrahydrofolate <=> 5-Methyltetrahydrofolate. 5-Methyltetrahydrofolate + NAD+ <=> 5,10-Methylenetetrahydrofolate + NADH + H+ (R07168, EC 1.5.1.54). Catalysed by methylenetetrahydrofolate reductase (NADH): TH61_03220.
* 2-Oxo-3-hydroxy-4-phosphobutanoate <=> O-Phospho-4-hydroxy-L-threonine. O-Phospho-4-hydroxy-L-threonine + 2-Oxoglutarate <=> 2-Oxo-3-hydroxy-4-phosphobutanoate + L-Glutamate (R05085, EC 2.6.1.52). Catalysed by phosphoserine aminotransferase: TH61_02135, TH61_04705.
* 3-Amino-2-oxopropyl phosphate <=> Pyridoxine phosphate. 3-Amino-2-oxopropyl phosphate + 1-Deoxy-D-xylulose 5-phosphate <=> Pyridoxine phosphate + Orthophosphate + 2 H2O (R05838, EC 2.6.99.2). Catalysed by pyridoxine 5-phosphate synthase: TH61_07670.
* Pyridoxine phosphate <=> Pyridoxal phosphate. Pyridoxine phosphate + Oxygen <=> Hydrogen peroxide + Pyridoxal phosphate (R00278, EC 1.4.3.5). Catalysed by pyridoxamine 5'-phosphate oxidase: TH61_14950.
* Thiamin monophosphate <=> Thiamine. Thiamin monophosphate + H2O <=> Thiamine + Orthophosphate (R02135, EC 3.1.3.100). Catalysed by ribosome biogenesis GTPase / thiamine phosphate phosphatase: TH61_02255.
* L-Tryptophan <=> Tryptamine. L-Tryptophan <=> Tryptamine + CO2 (R00685, EC 4.1.1.105, 4.1.1.28). Catalysed by aromatic-L-amino-acid/L-tryptophan decarboxylase: TH61_13360.
* 2-trans,6-trans-Farnesal <=> Farnesoic acid. 2-trans,6-trans-Farnesal + NAD+ + H2O <=> Farnesoic acid + NADH + H+ (R08146, EC 1.2.1.3). Catalysed by aldehyde dehydrogenase (NAD+): TH61_08935.
* (Gal)1 (GlcNAc)2 (S)1 <=> (Gal)1 (GlcNAc)1 (S)1. G13074 + H2O <=> G01391 + N-Acetyl-D-glucosamine (R07809, EC 3.2.1.52). Catalysed by hexosaminidase: TH61_03265, TH61_17255.
* (Gal)1 (GlcNAc)2 (S)2 <=> (Gal)1 (GlcNAc)1 (S)1. G13073 + H2O <=> G01391 + N-Acetyl-D-glucosamine 6-sulfate (R07810, EC 3.2.1.52). Catalysed by hexosaminidase: TH61_03265, TH61_17255.
* 7,8-Dihydroneopterin 3'-triphosphate <=> 6-Pyruvoyltetrahydropterin. 7,8-Dihydroneopterin 3'-triphosphate <=> 6-Pyruvoyltetrahydropterin + Triphosphate (R04286, EC 4.2.3.12). Catalysed by 6-pyruvoyltetrahydropterin/6-carboxytetrahydropterin synthase: TH61_01150, TH61_01585, TH61_10225.
* L-Tyrosine <=> Tyramine. L-Tyrosine <=> Tyramine + CO2 (R00736, EC 4.1.1.28). Catalysed by aromatic-L-amino-acid/L-tryptophan decarboxylase: TH61_13360.
* Ammonia <=> L-Glutamine. ATP + L-Glutamate + Ammonia <=> ADP + Orthophosphate + L-Glutamine (R00253, EC 6.3.1.2). Catalysed by glutamine synthetase: TH61_15245.
* N-Acetylornithine <=> L-Ornithine. N-Acetylornithine + H2O <=> Acetate + L-Ornithine (R00669, EC 3.5.1.16). Catalysed by acetylornithine deacetylase: TH61_10740.
* L-Arginine <=> L-Ornithine + Urea. L-Arginine + H2O <=> L-Ornithine + Urea (R00551, EC 3.5.3.1). Catalysed by arginase: TH61_01040.
* O-Phospho-L-homoserine <=> L-Threonine. O-Phospho-L-homoserine + H2O <=> L-Threonine + Orthophosphate (R01466, EC 4.2.3.1). Catalysed by threonine synthase: TH61_15105.
* UDP-glucose <=> Amylose. UDP-glucose + Amylose <=> UDP + Amylose (R00292, EC 2.4.1.11). Catalysed by glycogen synthase: TH61_16600.
* L-Serine <=> Pyruvate. L-Serine <=> Pyruvate + Ammonia (R00220, EC 4.3.1.17). Catalysed by L-serine dehydratase: TH61_04750, TH61_14980.
* 3-Aminopropanal <=> beta-Alanine. 3-Aminopropanal + NAD+ + H2O <=> beta-Alanine + NADH + H+ (R00904, EC 1.2.1.3). Catalysed by aldehyde dehydrogenase (NAD+): TH61_08935.
* 8-Amino-7-(carboxyamino)nonanoate <=> Dethiobiotin. 8-Amino-7-(carboxyamino)nonanoate + ATP <=> Dethiobiotin + ADP + Orthophosphate (R12934, EC 6.3.3.3). Catalysed by dethiobiotin synthetase: TH61_16675.
* L-Histidine <=> Hercynine. L-Histidine + 3 S-Adenosyl-L-methionine + H+ <=> Hercynine + 3 S-Adenosyl-L-homocysteine (R01169, EC 2.1.1.44). Catalysed by L-histidine Nalpha-methyltransferase: TH61_14095.
* Decaprenol phosphate + UDP-N-acetyl-D-glucosamine <=> GlcNAc-pyrophosphoryldecaprenol. UDP-N-acetyl-D-glucosamine + Decaprenol phosphate <=> UMP + GlcNAc-pyrophosphoryldecaprenol (R12075, EC 2.7.8.35). Catalysed by UDP-GlcNAc:undecaprenyl-phosphate/decaprenyl-phosphate GlcNAc-1-phosphate transferase: TH61_04930.
* 1D-myo-Inositol 3-phosphate <=> myo-Inositol. 1D-myo-Inositol 3-phosphate + H2O <=> myo-Inositol + Orthophosphate (R01187, EC 3.1.3.25). Catalysed by myo-inositol-1(or 4)-monophosphatase: TH61_05940.
* N4-Acetylaminobutanal <=> 4-Acetamidobutanoate. N4-Acetylaminobutanal + NAD+ + H2O <=> 4-Acetamidobutanoate + NADH + H+ (R05050, EC 1.2.1.3). Catalysed by aldehyde dehydrogenase (NAD+): TH61_08935.
* 5-Hydroxy-L-tryptophan <=> Serotonin. 5-Hydroxy-L-tryptophan <=> Serotonin + CO2 (R02701, EC 4.1.1.28). Catalysed by aromatic-L-amino-acid/L-tryptophan decarboxylase: TH61_13360.
* 3,4-Dihydroxy-L-phenylalanine <=> Dopamine. 3,4-Dihydroxy-L-phenylalanine <=> Dopamine + CO2 (R02080, EC 4.1.1.28). Catalysed by aromatic-L-amino-acid/L-tryptophan decarboxylase: TH61_13360.
* (S)-Malate <=> Pyruvate + CO2. (S)-Malate + NADP+ <=> Pyruvate + CO2 + NADPH + H+ (R00216, EC 1.1.1.40). Catalysed by malate dehydrogenase (oxaloacetate-decarboxylating)(NADP+): TH61_03900.
* Sulfite <=> Hydrogen sulfide. Hydrogen sulfide + 3 NADP+ + 3 H2O <=> Sulfite + 3 NADPH + 3 H+ (R00858, EC 1.8.1.2). Catalysed by sulfite reductase (NADPH) flavoprotein alpha-component: TH61_12325.
* sn-Glycerol 3-phosphate <=> 1-Acyl-sn-glycerol 3-phosphate. sn-Glycerol 3-phosphate + Acyl-CoA <=> 1-Acyl-sn-glycerol 3-phosphate + CoA (R00851, EC 2.3.1.15). Catalysed by glycerol-3-phosphate O-acyltransferase / dihydroxyacetone phosphate acyltransferase: TH61_03405.
* 2,5-Dioxopentanoate <=> 2-Oxoglutarate. 2,5-Dioxopentanoate + NADP+ + H2O <=> 2-Oxoglutarate + NADPH + H+ (R00264, EC 1.2.1.3). Catalysed by aldehyde dehydrogenase (NAD+): TH61_08935.
* L-Ornithine <=> L-Glutamate 5-semialdehyde. L-Ornithine + 2-Oxoglutarate <=> L-Glutamate 5-semialdehyde + L-Glutamate (R00667, EC 2.6.1.13). Catalysed by ornithine--oxo-acid transaminase: rocD (TH61_08230).
* alpha-Carotene <=> Zeinoxanthin. alpha-Carotene + 2 Reduced ferredoxin + H+ + Oxygen <=> Zeinoxanthin + 2 Oxidized ferredoxin + H2O (R07530, EC 1.14.15.24). Catalysed by beta-carotene 3-hydroxylase: TH61_00100.
* 1,6-Anhydro-N-acetyl-beta-muramate <=> N-Acetylmuramic acid 6-phosphate. ATP + 1,6-Anhydro-N-acetyl-beta-muramate + H2O <=> ADP + N-Acetylmuramic acid 6-phosphate (R12755, EC 2.7.1.170). Catalysed by anhydro-N-acetylmuramic acid kinase: TH61_07195.
* dTDP-4-amino-4,6-dideoxy-D-glucose <=> dTDP-4-acetamido-4,6-dideoxy-D-glucose. Acetyl-CoA + dTDP-4-amino-4,6-dideoxy-D-glucose <=> CoA + dTDP-4-acetamido-4,6-dideoxy-D-glucose (R10174, EC 2.3.1.209). Catalysed by dTDP-4-amino-4,6-dideoxy-D-glucose acyltransferase: TH61_08920.
* Chorismate <=> Prephenate (R01715, EC 5.4.99.5). Catalysed by chorismate mutase: TH61_01705.
* Phenylpyruvate <=> L-Phenylalanine. L-Phenylalanine + 2-Oxoglutarate <=> Phenylpyruvate + L-Glutamate (R00694, EC 2.6.1.1, 2.6.1.9). Catalysed by aspartate aminotransferase: TH61_11810, TH61_14090; histidinol-phosphate aminotransferase: TH61_14805.
* Succinate semialdehyde <=> Succinate. Succinate semialdehyde + NAD+ + H2O <=> Succinate + NADH + H+ (R00713, EC 1.2.1.16). Catalysed by succinate-semialdehyde dehydrogenase / glutarate-semialdehyde dehydrogenase: TH61_17150.
* Succinate semialdehyde <=> Succinate. Succinate semialdehyde + NADP+ + H2O <=> Succinate + NADPH + H+ (R00714, EC 1.2.1.16, 1.2.1.79). Catalysed by succinate-semialdehyde dehydrogenase / glutarate-semialdehyde dehydrogenase: TH61_17150.
* alpha-D-Glucose 6-phosphate <=> D-Glucose 1-phosphate. D-Glucose 1-phosphate <=> alpha-D-Glucose 6-phosphate (R00959, EC 5.4.2.2). Catalysed by phosphoglucomutase: TH61_16755.
* D-Glucose 1-phosphate <=> D-Glucose 6-phosphate (R08639, EC 5.4.2.2). Catalysed by phosphoglucomutase: TH61_16755.
* UDP-alpha-D-galactose <=> UDP-alpha-D-galactofuranose (R00505, EC 5.4.99.9). Catalysed by UDP-galactopyranose mutase: TH61_09820.
* Hexadecanoic acid <=> Palmitoyl-CoA. ATP + Hexadecanoic acid + CoA <=> AMP + Palmitoyl-CoA + Diphosphate (R01280, EC 6.2.1.3). Catalysed by long-chain-fatty-acid---CoA ligase: TH61_04425.
* Ubiquinone + NADH + H+ => Ubiquinol + NAD+. Ubiquinone + NADH + H+ + 4 H+ <=> Ubiquinol + NAD+ + 4 H+ (R11945, EC 7.1.1.2). Catalysed by NADH-quinone oxidoreductase subunit A: TH61_04780; NADH-quinone oxidoreductase subunit B: TH61_03800; NADH-quinone oxidoreductase subunit C: TH61_03795; NADH-quinone oxidoreductase subunit D: TH61_03790, TH61_04805; NADH-quinone oxidoreductase subunit E: TH61_03785; NADH-quinone oxidoreductase subunit F: TH61_03780; NADH-quinone oxidoreductase subunit H: TH61_00940, TH61_03770; NADH-quinone oxidoreductase subunit I: TH61_03765; NADH-quinone oxidoreductase subunit J: TH61_03760, TH61_11955; NADH-quinone oxidoreductase subunit K: TH61_03755, TH61_11960; NADH-quinone oxidoreductase subunit L: TH61_03750; NADH-quinone oxidoreductase subunit M: TH61_03745; NADH-quinone oxidoreductase subunit N: TH61_03740, TH61_11975.
* D-Ribose 5-phosphate <=> 5-Phospho-alpha-D-ribose 1-diphosphate. ATP + D-Ribose 5-phosphate <=> AMP + 5-Phospho-alpha-D-ribose 1-diphosphate (R01049, EC 2.7.6.1). Catalysed by ribose-phosphate pyrophosphokinase: TH61_02955.
* 2-Oxoadipate <=> Glutaryl-CoA. 2-Oxoadipate + CoA + NAD+ <=> Glutaryl-CoA + CO2 + NADH + H+ (R01933, EC 1.2.1.-). Catalysed by dihydrolipoyl dehydrogenase: TH61_04510, TH61_05465, TH61_11930; 2-oxoglutarate dehydrogenase E2 component (dihydrolipoamide succinyltransferase): TH61_04515, TH61_10460.
* Malonyl-[acyl-carrier protein] + Hexadecanoyl-[acp] <=> 3-Oxostearoyl-[acp]. Hexadecanoyl-[acp] + Malonyl-[acyl-carrier protein] <=> 3-Oxostearoyl-[acp] + Acyl-carrier protein + CO2 (R07762, EC 2.3.1.179). Catalysed by 3-oxoacyl-[acyl-carrier-protein] synthase II: TH61_11270.
* 3-Oxostearoyl-[acp] <=> (3R)-3-Hydroxyoctadecanoyl-[acyl-carrier protein]. 3-Oxostearoyl-[acp] + NADPH + H+ <=> (3R)-3-Hydroxyoctadecanoyl-[acyl-carrier protein] + NADP+ (R07763, EC 1.1.1.100). Catalysed by 3-oxoacyl-[acyl-carrier protein] reductase: TH61_07820, TH61_11885.
* (2E)-Octadecenoyl-[acp] <=> Octadecanoyl-[acyl-carrier protein]. (2E)-Octadecenoyl-[acp] + NADH + H+ <=> Octadecanoyl-[acyl-carrier protein] + NAD+ (R07765, EC 1.3.1.9). Catalysed by enoyl-[acyl-carrier protein] reductase I: TH61_01800; enoyl-[acyl-carrier protein] reductase II: TH61_06180.
* Links beta-Carotene and Zeaxanthin. beta-Carotene + 4 Reduced ferredoxin + 2 H+ + 2 Oxygen <=> Zeaxanthin + 4 Oxidized ferredoxin + 2 H2O (R09747, EC 1.14.15.24). Catalysed by beta-carotene 3-hydroxylase: TH61_00100.
* Zeaxanthin <=> Adonixanthin. Zeaxanthin + 2 Reduced acceptor + 2 Oxygen <=> Adonixanthin + 2 Acceptor + 3 H2O (R07571, EC 1.14.99.64). Catalysed by beta-carotene/zeaxanthin 4-ketolase: TH61_00060.
* Adonixanthin <=> Astaxanthin. Adonixanthin + 2 Reduced acceptor + 2 Oxygen <=> Astaxanthin + 2 Acceptor + 3 H2O (R07573, EC 1.14.99.64). Catalysed by beta-carotene/zeaxanthin 4-ketolase: TH61_00060.
* Acyl-carrier protein <=> Pantetheine 4'-phosphate. Acyl-carrier protein + H2O <=> Pantetheine 4'-phosphate + Apo-[acyl-carrier protein] (R01623, EC 3.1.4.14). Catalysed by acyl carrier protein phosphodiesterase: TH61_15200.
* Hexadecanoyl-[acp] <=> Hexadecenoyl-[acyl-carrier protein]. Hexadecanoyl-[acp] + 2 Reduced ferredoxin + Oxygen + 2 H+ <=> Hexadecenoyl-[acyl-carrier protein] + 2 Oxidized ferredoxin + 2 H2O (R08161, EC 1.14.19.2). Catalysed by acyl-[acyl-carrier protein] desaturase: TH61_02295.
* Acetoacetyl-CoA <=> Acetoacetate. Succinyl-CoA + Acetoacetate <=> Succinate + Acetoacetyl-CoA (R00410, EC 2.8.3.5). Catalysed by 3-oxoacid CoA-transferase subunit A: TH61_13785; 3-oxoacid CoA-transferase subunit B: TH61_13775.
* Acetoacetyl-CoA <=> (S)-3-Hydroxybutanoyl-CoA. (S)-3-Hydroxybutanoyl-CoA + NADP+ <=> Acetoacetyl-CoA + NADPH + H+ (R01976, EC 1.1.1.157). Catalysed by 3-hydroxybutyryl-CoA dehydrogenase: TH61_06720, TH61_08580, TH61_14485.
* Propanoyl-CoA <=> 2-Methylacetoacetyl-CoA. Propanoyl-CoA + Acetyl-CoA <=> CoA + 2-Methylacetoacetyl-CoA (R00927, EC 2.3.1.16). Catalysed by acetyl-CoA acyltransferase: TH61_04410.
* Fumarate <=> L-Aspartate. L-Aspartate <=> Fumarate + Ammonia (R00490, EC 4.3.1.1). Catalysed by aspartate ammonia-lyase: aspA (TH61_12645).
* L-Glutamate <=> L-Glutamine. L-Glutamine + H2O <=> L-Glutamate + Ammonia (R00256, EC 3.5.1.2, 6.3.5.5). Catalysed by carbamoyl-phosphate synthase large subunit: TH61_07430; carbamoyl-phosphate synthase small subunit: TH61_09725; phosphoribosylformylglycinamidine synthase subunit PurQ / glutaminase: TH61_03940.
* 2-Oxoglutaramate <=> 2-Oxoglutarate. 2-Oxoglutaramate + H2O <=> 2-Oxoglutarate + Ammonia (R00269, EC 3.5.1.3). Catalysed by omega-amidase: TH61_08780.
* L-Glutamate <=> D-Glutamate (R00260, EC 5.1.1.3). Catalysed by glutamate racemase: TH61_00975; alanine/glutamate racemase: TH61_01745.
